Cardiolipin Biosynthesis CL(i-13:0/15:0/17:0/a-17:0) (SMP0232678)

Organism: Homo sapiens
Category: Metabolite Pathway / Metabolic

Summary:
Cardiolipin (CL) is an important component of the inner mitochondrial membrane where it constitutes about 20% of the total lipid composition. It is essential for the optimal function of numerous enzymes that are involved in mitochondrial energy metabolism (Wikipedia). Cardiolipin biosynthesis occurs mainly in the mitochondria, but there also exists an alternative synthesis route for CDP-diacylglycerol that takes place in the endoplasmic reticulum. This second route may supplement this pathway. All membrane-localized enzymes are coloured dark green in the image. First, dihydroxyacetone phosphate (or glycerone phosphate) from glycolysis is used by the cytosolic enzyme glycerol-3-phosphate dehydrogenase [NAD(+)] to synthesize sn-glycerol 3-phosphate. Second, the mitochondrial outer membrane enzyme glycerol-3-phosphate acyltransferase esterifies an acyl-group to the sn-1 position of sn-glycerol 3-phosphate to form 1-acyl-sn-glycerol 3-phosphate (lysophosphatidic acid or LPA). Third, the enzyme 1-acyl-sn-glycerol-3-phosphate acyltransferase converts LPA into phosphatidic acid (PA or 1,2-diacyl-sn-glycerol 3-phosphate) by esterifying an acyl-group to the sn-2 position of the glycerol backbone. PA is then transferred to the inner mitochondrial membrane to continue cardiolipin synthesis. Fourth, magnesium-dependent phosphatidate cytidylyltransferase catalyzes the conversion of PA into CDP-diacylglycerol. Fifth, CDP-diacylglycerol--glycerol-3-phosphate 3-phosphatidyltransferase synthesizes phosphatidylglycerophosphate (PGP). Sixth, phosphatidylglycerophosphatase and protein-tyrosine phosphatase dephosphorylates PGP to form phosphatidylglycerol (PG). Last, cardiolipin synthase catalyzes the synthesis of cardiolipin by transferring a phosphatidyl group from a second CDP-diacylglycerol to PG. It requires a divalent metal cation cofactor.

Proteins:
Glycerol-3-phosphate dehydrogenase [NAD(+)], cytoplasmic (GPD1, P21695); 1-Acyl-sn-glycerol-3-phosphate acyltransferase epsilon (AGPAT5, Q9NUQ2); Phosphatidate cytidylyltransferase 2 (CDS2, O95674); CDP-diacylglycerol--glycerol-3-phosphate 3-phosphatidyltransferase, mitochondrial (PGS1, Q32NB8); Phosphatidylglycerophosphatase and protein-tyrosine phosphatase 1 (PTPMT1, Q8WUK0); Cardiolipin synthase (CRLS1, Q9UJA2); Glycerol-3-phosphate acyltransferase

Genes in the diagram:
GPAM

Metabolites:
Coenzyme A; Cytidine monophosphate; Cytidine triphosphate; Dihydroxyacetone phosphate; Glycerol 3-phosphate; Hydrogen Ion; Isotridecanoyl-CoA; LysoPA(i-13:0/0:0); NAD; NADH; Pentadecanoyl-CoA; PG(16:0/16:0); Phosphate; Pyrophosphate; Water

Reactions among these elements:
1. Dihydroxyacetone phosphate + NADH => Glycerol 3-phosphate + NAD; catalysed by Glycerol-3-phosphate dehydrogenase [NAD(+)], cytoplasmic (GPD1)
2. Isotridecanoyl-CoA + Glycerol 3-phosphate => Coenzyme A + LysoPA(i-13:0/0:0); catalysed by Glycerol-3-phosphate acyltransferase (GPAM)

References:
PMID 16678169, PMID 21173190, PMID 22409430, PMID 18238778, PMID 16460752, PMID 24549054, PMID 7772607, PMID 14702039, PMID 17974005